Pathway: Mismatch repair - Legionella pneumophila 2300/99 Alcoy (serogroup 1)
KEGG pathway lpa03430
Organism: Legionella pneumophila 2300/99 Alcoy (serogroup 1) (Prokaryotes > Bacteria > other Gammaproteobacteria > Legionella)
The steps and any description are KEGG's general ones. This genome's genes are matched to them by orthology.
Class: Genetic Information Processing > Replication and repair

DNA mismatch repair (MMR) is a highly conserved biological pathway that plays a key role in maintaining genomic stability. MMR corrects DNA mismatches generated during DNA replication, thereby preventing mutations from becoming permanent in dividing cells. MMR also suppresses homologous recombination and was recently shown to play a role in DNA damage signaling. Defects in MMR are associated with genome-wide instability, predisposition to certain types of cancer including HNPCC, resistance to certain chemotherapeutic agents, and abnormalities in meiosis and sterility in mammalian systems. The Escherichia coli MMR pathway has been extensively studied and is well characterized. In E. coli, the mismatch-activated MutS-MutL-ATP complex licenses MutH to incise the nearest unmethylated GATC sequence. UvrD and an exonuclease generate a gap. This gap is filled by pol III and DNA ligase. The GATC sites are then methylated by Dam. Several human MMR proteins have been identified based on their homology to E. coli MMR proteins. These include human homologs of MutS and MutL. Although E. coli MutS and MutL proteins are homodimers, human MutS and MutL homologs are heterodimers. The role of hemimethylated dGATC sites as a signal for strand discrimination is not conserved from E. coli to human. Human MMR is presumed to be nick-directed in vivo, and is thought to discriminate daughter and template strands using a strand-specific nick.

Genes:
- mutS (lpa_02610): DNA mismatch repair protein MutS [K03555]
- mutL (lpa_03937): DNA mismatch repair protein MutL [K03572]
- mutH (lpa_02155): DNA mismatch repair protein MutH [K03573]
- lpa_02662: DNA helicase II / ATP-dependent DNA helicase PcrA [K03657; EC 5.6.2.4]
- xseA (lpa_01255): exodeoxyribonuclease VII large subunit [K03601; EC 3.1.11.6]
- lpa_03337: exodeoxyribonuclease VII small subunit [K03602; EC 3.1.11.6]
- recJ (lpa_02128): single-stranded-DNA-specific exonuclease [K07462; EC 3.1.-.-]
- ssb (lpa_00569): single-strand DNA-binding protein [K03111]
- ssb (lpa_01487): single-strand DNA-binding protein [K03111]
- lpa_01451: DNA polymerase III subunit alpha [K02337; EC 2.7.7.7]
- dnaN (lpa_00002): DNA polymerase III subunit beta [K02338; EC 2.7.7.7]
- lpa_04013: DNA polymerase III subunit gamma/tau [K02343; EC 2.7.7.7]
- holA (lpa_01988): DNA polymerase III subunit delta [K02340; EC 2.7.7.7]
- holB (lpa_02058): DNA polymerase III, delta prime subunit [K02341; EC 2.7.7.7]
- lpa_02036: DNA polymerase III subunit epsilon [K02342; EC 2.7.7.7]
- holC (lpa_03851): DNA polymerase III subunit chi [K02339; EC 2.7.7.7]
- lig (lpa_01446): DNA ligase (NAD) [K01972; EC 6.5.1.2]
- dam (lpa_01021): DNA adenine methylase [K06223; EC 2.1.1.72]
